One subsystem of AGORA2 Acinetobacter calcoaceticus ANC 3680, a genome-scale metabolic model of Acinetobacter calcoaceticus ANC 3680, version 2.01: 4 reactions and 2 genes.

reaction | equation | compartment | EC | gene rule | PMID
alpha,beta-Dihydroxyethyl-TPP:formaldehyde glycolaldehydetransferase | alpha,beta-Dihydroxyethyl-ThDP + formaldehyde <-> glycerone + proton + Thiamine diphosphate | cytosol | - | WP_005038447.1 | -
D-Xylulose-5-phosphate:formaldehyde glycolaldehydetransferase | formaldehyde + D-xylulose 5-phosphate(2-) <-> glycerone + Glyceraldehyde 3-phosphate | cytosol | - | WP_005038447.1 | -
formaldehyde dehydrogenase | hydroxymethylglutathione + Nicotinamide adenine dinucleotide <-> S-formylglutathionate(1-) + proton + Nicotinamide adenine dinucleotide - reduced | cytosol | 1.1.1, 1.1.1.284 | F937_RS12750 | -
S-(hydroxymethyl)glutathione:NADP+ oxidoreductase | S-(hydroxymethyl)glutathione(1-) + Nicotinamide adenine dinucleotide phosphate <-> S-formylglutathionate(1-) + proton + Nicotinamide adenine dinucleotide phosphate - reduced | cytosol | 1.1.1.284 | F937_RS12750 | -

Subsystem: Methane metabolism